Glycerolipid metabolism - Marivivens sp. LCG002
KEGG pathway malc00561
Organism: Marivivens sp. LCG002 (Prokaryotes > Bacteria > Alphaproteobacteria > Marivivens)
Derived from the reference map by orthology, which does not show that the pathway is active here.
Class: Metabolism > Lipid metabolism

Reactions
sn-Glycerol 3-phosphate => 1-Acyl-sn-glycerol 3-phosphate. sn-Glycerol 3-phosphate + Acyl-CoA <=> 1-Acyl-sn-glycerol 3-phosphate + CoA (R00851, EC 2.3.1.15). Catalysed by glycerol-3-phosphate O-acyltransferase: QQG91_11085.
1-Acyl-sn-glycerol 3-phosphate => Phosphatidate. Phosphatidate + CoA <=> 1-Acyl-sn-glycerol 3-phosphate + Acyl-CoA (R02241, EC 2.3.1.51). Catalysed by 1-acyl-sn-glycerol-3-phosphate acyltransferase: QQG91_12785.
UDP-glucose => UDP-6-sulfoquinovose. UDP-glucose + Sulfite <=> UDP-6-sulfoquinovose + H2O (R05775, EC 3.13.1.1). Catalysed by UDP-sulfoquinovose synthase: QQG91_05705.
Glycerol => sn-Glycerol 3-phosphate. ATP + Glycerol <=> ADP + sn-Glycerol 3-phosphate (R00847, EC 2.7.1.30). Catalysed by glycerol kinase: glpK (QQG91_15025).
Acyl phosphate + sn-Glycerol 3-phosphate => 1-Acyl-sn-glycerol 3-phosphate. Acyl phosphate + sn-Glycerol 3-phosphate <=> 1-Acyl-sn-glycerol 3-phosphate + Orthophosphate (R12241, EC 2.3.1.275). Catalysed by acyl phosphate:glycerol-3-phosphate acyltransferase: plsY (QQG91_12870).
1,2-Diacyl-sn-glycerol => Phosphatidate. ATP + 1,2-Diacyl-sn-glycerol <=> ADP + Phosphatidate (R02240, EC 2.7.1.107). Catalysed by diacylglycerol kinase (ATP): QQG91_02820.
Digalactosyl-diacylglycerol => 1,2-Diacyl-3-beta-D-galactosyl-sn-glycerol. Digalactosyl-diacylglycerol + H2O <=> 1,2-Diacyl-3-beta-D-galactosyl-sn-glycerol + D-Galactose (R04470, EC 3.2.1.22). Catalysed by alpha-galactosidase: QQG91_05230.
D-Glyceraldehyde <=> D-Glycerate. D-Glyceraldehyde + NAD+ + H2O <=> D-Glycerate + NADH + H+ (R01752, EC 1.2.1.3). Catalysed by aldehyde dehydrogenase (NAD+): QQG91_13355, QQG91_15050.
D-Glycerate => 2-Phospho-D-glycerate. D-Glycerate + ATP <=> 2-Phospho-D-glycerate + ADP (R08572, EC 2.7.1.165). Catalysed by glycerate 2-kinase: QQG91_07880.
Acyl-[acyl-carrier protein] => Acyl phosphate. Acyl-[acyl-carrier protein] + Orthophosphate <=> Acyl phosphate + Acyl-carrier protein (R12240, EC 2.3.1.274). Catalysed by phosphate acyltransferase: plsX (QQG91_05370).

Other genes on the map
QQG91_03525: ceramide glucosyltransferase [K29114; EC 2.4.1.-]
